28141.1048 (emmamglass/ProbioticsAndWomensHealth): Propanoate metabolism
Organism: Cronobacter sakazakii
11 reactions and 14 genes.
The model file names no subsystems; reactions are grouped by the subsystem or pathway that their identifiers have in BiGG, VMH, KEGG or MetaCyc, so a group may be only a fragment of its pathway.
The model names genes by KEGG entries, such as lok:Loa_02491. These are probably homologs, not this organism's own genes.

1. ATP:propanoate adenyltransferase, EC 6.2.1.1, 6.2.1.17
   Propionate + ATP → Propionyladenylate + PPi  (cytosol)
   Genes: lok:Loa_02491 or hyb:Q5W_03760 or csz:CSSP291_00555

2. Propionyladenylate:Coa Propionyltransferase, EC 6.2.1.1, 6.2.1.17
   CoA + Propionyladenylate ⇌ AMP + H+ + Propionyl-CoA  (cytosol)
   Genes: lok:Loa_02491 or hyb:Q5W_03760 or csz:CSSP291_00555

3. 2-Oxobutanoate formate lyase, EC 2.3.1.-, 2.3.1.54
   CoA + 2-Oxobutyrate ⇌ Propionyl-CoA + Formate  (cytosol)
   Genes: pds:CAY62_10190 or csj:CSK29544_02882 or esa:ESA_02441

4. 2-oxobutanoate:ferredoxin 2-oxidoreductase (CoA-propanoylating), EC 1.2.7.1, 1.2.7.2
   CoA + 2-Oxobutyrate + 2 Oxidizedferredoxin ⇌ CO2 + H+ + Propionyl-CoA + 2 Reducedferredoxin  (cytosol)
   Genes: sazo:D1868_06305

5. Propanoate:CoA ligase (ADP-forming), EC 6.2.1.13
   Propionate + ATP + CoA ⇌ ADP + Phosphate + Propionyl-CoA  (cytosol)
   Genes: tag:Tagg_0726

6. PTAALT-RXN, EC 2.3.1.-, 2.3.1.222, 2.3.1.8
   Phosphate + Propionyl-CoA ⇌ Propionyl phosphate + CoA  (cytosol)
   Genes: csk:ES15_1177

7. ATP:propanoate phosphotransferase, EC 2.7.2.1, 2.7.2.15
   ATP + Propionate ⇌ ADP + Propionyl phosphate  (cytosol)
   Genes: esa:ESA_00923

8. 2-Hydroxybutyrate:NAD+ oxidoreductase, EC 1.1.1.27
   2-Hydroxybutyrate + NAD ⇌ NADH + H+ + 2-Oxobutyrate  (cytosol)
   Genes: csk:ES15_1967

9. 2-Methylisocitrate Dehydratase, EC 4.2.1.99
   cis-2-Methylaconitate + H2O ⇌ Methylisocitrate  (cytosol)
   Genes: csj:CSK29544_00139

10. Glycerone-Phosphate Phosphate-Lyase (Methylglyoxal-Forming), EC 4.2.3.3
   Glycerone-phosphate → Phosphate + 2-Oxopropanal  (cytosol)
   Genes: csk:ES15_2483

11. R02528, EC 1.1.1.-
   NADPH + H+ + 2-Oxopropanal ⇌ Acetol + NADP  (cytosol)
   Genes: csj:CSK29544_01543